One subsystem of . (ModelSEED/MicrobiomeNotebooks), a genome-scale metabolic model of an organism or community that the file does not name: 16 reactions and 31 genes.
The model file names no subsystems; reactions are grouped by the subsystem or pathway that their identifiers have in BiGG, VMH, KEGG or MetaCyc, so a group may be only a fragment of its pathway.

1. ATP:oxaloacetate carboxy-lyase (transphosphorylating;phosphoenolpyruvate-forming), EC 4.1.1.49
   ATP + Oxaloacetate → ADP + CO2 + Phosphoenolpyruvate  (cytosol)
   Genes: LGPOLK_06360

2. ATP:pyruvate 2-O-phosphotransferase, EC 2.7.1.40
   ADP + Phosphoenolpyruvate + H+ → ATP + Pyruvate  (cytosol)
   Genes: LGPOLK_08270

3. (S)-Lactate:NAD+ oxidoreductase, EC 1.1.1.27
   NAD + L-Lactate ⇌ NADH + Pyruvate + H+  (cytosol)
   Genes: LGPOLK_06315 or LGPOLK_08240 or LGPOLK_08640 or LGPOLK_11260 or LGPOLK_06315

4. pyruvate:thiamin diphosphate acetaldehydetransferase (decarboxylating), EC 1.2.4.1, 2.2.1.6, 4.1.1.1
   Pyruvate + TPP + H+ → CO2 + 2-Hydroxyethyl-ThPP  (cytosol)
   Genes: LGPOLK_09080 or LGPOLK_05870 or LGPOLK_09085

5. pyruvate:ferredoxin 2-oxidoreductase (CoA-acetylating), EC 1.2.7.-, 1.2.7.1
   CoA + Pyruvate + 2 Oxidizedferredoxin → CO2 + Acetyl-CoA + H+ + 2 Reducedferredoxin  (cytosol)
   Genes: (LGPOLK_01395 and LGPOLK_01400 and LGPOLK_01405 and LGPOLK_01390) or LGPOLK_11605 or LGPOLK_11600 or LGPOLK_11595

6. 2-phospho-D-glycerate hydro-lyase (phosphoenolpyruvate-forming), EC 4.2.1.11
   H2O + Phosphoenolpyruvate → 2-Phospho-D-glycerate  (cytosol)

7. 2-Phospho-D-glycerate 2,3-phosphomutase, EC 5.4.2.1, 5.4.2.11, 5.4.2.12
   2-Phospho-D-glycerate ⇌ 3-Phosphoglycerate  (cytosol)
   Genes: LGPOLK_00965 or LGPOLK_08055 or LGPOLK_12320 or LGPOLK_00965 or LGPOLK_12320 or LGPOLK_07115

8. ATP:3-phospho-D-glycerate 1-phosphotransferase, EC 2.7.2.3
   ATP + 3-Phosphoglycerate ⇌ ADP + 1,3-Bisphospho-D-glycerate  (cytosol)
   Genes: LGPOLK_07105

9. D-Glyceraldehyde-3-phosphate:NAD+ oxidoreductase(phosphorylating), EC 1.2.1.12, 1.2.1.59
   NAD + Phosphate + Glyceraldehyde3-phosphate ⇌ NADH + H+ + 1,3-Bisphospho-D-glycerate  (cytosol)
   Genes: LGPOLK_07120

10. D-glyceraldehyde-3-phosphate aldose-ketose-isomerase, EC 5.3.1.1
   Glyceraldehyde3-phosphate ⇌ Glycerone-phosphate  (cytosol)
   Genes: LGPOLK_07100

11. Ethanol:NAD+ oxidoreductase, EC 1.1.1.1, 1.1.1.71
   NAD + Ethanol ⇌ NADH + H+ + Acetaldehyde  (cytosol)
   Genes: LGPOLK_01570 or LGPOLK_01885 or LGPOLK_06440 or LGPOLK_10415

12. Acetaldehyde:NAD+ oxidoreductase, EC 1.2.1.3, 1.2.1.5
   H2O + NAD + Acetaldehyde → NADH + Acetate + 2 H+  (cytosol)
   Genes: LGPOLK_05950

13. alpha-D-Glucose 1-phosphate 1,6-phosphomutase, EC 5.4.2.2, 5.4.2.5
   Glucose-1-phosphate ⇌ D-glucose-6-phosphate  (cytosol)
   Genes: LGPOLK_05445

14. D-glucose 1-epimerase, EC 5.1.3.3
   D-Glucose ⇌ beta-D-Glucose  (cytosol)
   Genes: LGPOLK_00935

15. ATP:alpha-D-glucose 6-phosphotransferase, EC 2.7.1.1, 2.7.1.2
   ATP + ALPHA-D-GLUCOSE ⇌ ADP + H+ + 6-O-phosphonato-alpha-D-glucopyranose  (cytosol)
   Genes: LGPOLK_11440

16. phosphoglucose mutase, EC 5.4.2.2
   Glucose-1-phosphate ⇌ 6-O-phosphonato-alpha-D-glucopyranose  (cytosol)
   Genes: LGPOLK_05445

Subsystem: Glycolysis / Gluconeogenesis